P2_F2 (Mvgnu/glyclact): penicillin breakdown
Organism: an organism or community that the file does not name
3 reactions and 3 genes.
The model file names no subsystems; reactions are grouped by the subsystem or pathway that their identifiers have in BiGG, VMH, KEGG or MetaCyc, so a group may be only a fragment of its pathway.

reaction | equation | compartment | EC | gene rule | PMID
6APAt1: 6 aminopenicillanic acid transport via outer membrane porin | 6 Aminopenicillanic acid [extracellular space] ⇌ 6 Aminopenicillanic acid [periplasm] | several | - | GBIGEBHN_00655 or GBIGEBHN_00834 or GBIGEBHN_01073 | -
PENAM: Penicillin Amidase | H2O + Penicillin G C16H18N2O4S ⇌ 6 Aminopenicillanic acid + Phenylacetic acid | periplasm | 3.5.1.11 | - | -
PENGt1: Penicillin transport via outer membrane porin | Penicillin G C16H18N2O4S [extracellular space] ⇌ Penicillin G C16H18N2O4S [periplasm] | several | - | GBIGEBHN_00655 or GBIGEBHN_00834 or GBIGEBHN_01073 | -